One subsystem of E_coli_KTE31_388739.3_gf_def (MGXlab/DNNGIOR), a genome-scale metabolic model of an organism or community that the file does not name: 12 reactions.
The model file names no subsystems; reactions are grouped by the subsystem or pathway that their identifiers have in BiGG, VMH, KEGG or MetaCyc, so a group may be only a fragment of its pathway.

reaction | equation | compartment | EC | gene rule | PMID
D-Ribose 1,5-phosphomutase | Ribose 1-phosphate <=> ribose-5-phosphate | cytosol | 5.4.2.2, 5.4.2.7 | - | -
Sedoheptulose-7-phosphate:D-glyceraldehyde-3-phosphate | Glyceraldehyde3-phosphate + Sedoheptulose7-phosphate <=> ribose-5-phosphate + D-Xylulose5-phosphate | cytosol | 2.2.1.1 | - | -
ATP:D-ribose-5-phosphate pyrophosphotransferase | ATP + ribose-5-phosphate <=> AMP + H+ + PRPP | cytosol | 2.7.6.1 | - | -
D-Ribulose-5-phosphate 3-epimerase | D-Ribulose5-phosphate <=> D-Xylulose5-phosphate | cytosol | 5.1.3.1 | - | -
glycerate kinase | Glycerate + ATP => 2-Phospho-D-glycerate + ADP + H+ | cytosol | 2.7.1.-, 2.7.1.165, 2.7.1.31 | - | -
6-Phospho-D-glucono-1,5-lactone lactonohydrolase | 6-phospho-D-glucono-1-5-lactone + H2O => H+ + 6-Phospho-D-gluconate | cytosol | 3.1.1.31 | - | -
6-Phospho-D-gluconate hydro-lyase(2-dehydro-3-deoxy-6-phospho-D-gluconate-forming) | 6-Phospho-D-gluconate => H2O + 2-Dehydro-3-deoxy-D-galactonate 6-phosphate | cytosol | 4.2.1.12 | - | -
6-Phospho-D-gluconate hydro-lyase | 6-Phospho-D-gluconate => 2-Keto-3-deoxy-6-phosphogluconate + H2O | cytosol | 4.2.1.12 | - | -
2-dehydro-3-deoxy-D-gluconate-6-phosphate | 2-Keto-3-deoxy-6-phosphogluconate <=> Pyruvate + Glyceraldehyde3-phosphate | cytosol | 4.1.2.-, 4.1.2.14 | - | -
2-Deoxy-D-ribose-5-phosphate acetaldehyde-lyase | deoxyribose-5-phosphate <=> Acetaldehyde + Glyceraldehyde3-phosphate | cytosol | 4.1.2.4 | - | -
Deoxyribokinase | deoxyribose-5-phosphate + ADP + H+ <=> Thyminose + ATP | cytosol | 2.7.1.15 | - | -
ATP:ribose-1,5-bisphosphate phosphotransferase | Ribose 1,5-bisphosphate + ATP => ADP + H+ + PRPP | cytosol | 2.7.4.23 | - | -

Subsystem: Pentose phosphate pathway